Fatty Acid Degradation in Streptococcus pyogenes STAB901
Subsystem of 1440772.3 (emmamglass/PATHGENN), a genome-scale metabolic model of Streptococcus pyogenes STAB901. It holds 3 reactions and 8 genes.
The model file names no subsystems; reactions are grouped by the subsystem or pathway that their identifiers have in BiGG, VMH, KEGG or MetaCyc, so a group may be only a fragment of its pathway.
Identifiers like std:SPPN_10495 are KEGG genes, often of other species, which seem to stand in for this genome's matching genes.

1. primary_alcohol:NAD+ oxidoreductase, EC 1.1.1.1, 1.1.1.71
   1-Alcohol + NAD ⇌ RCHO + NADH + H+  (cytosol)
   Genes: std:SPPN_10495 or spyo:STAB901_00380 or spyo:STAB901_00385

2. Acetyl-Coa C-Acyltransferase, Putative / 3-Ketoacyl-Coa Thiolase, Putative, EC 2.3.1.9
   2 Acetyl-CoA ⇌ CoA + Acetoacetyl-CoA  (cytosol)
   Genes: spy:SPy_0140 or spy:SPy_1637 or sph:MGAS10270_Spy1461 or spyo:STAB901_02430

3. Probable Enoyl-Coa Hydratase/Isomerase, EC 4.2.1.-, 4.2.1.17, 4.2.1.55
   Crotonyl-CoA + H2O ⇌ (S)-3-Hydroxybutyryl-CoA  (cytosol)
   Genes: dex:HWD60_13890

Genes: std:SPPN_10495, spyo:STAB901_00380, spyo:STAB901_00385, spy:SPy_0140, spy:SPy_1637, sph:MGAS10270_Spy1461, spyo:STAB901_02430, dex:HWD60_13890